One subsystem of 1089544.3 (emmamglass/ProbioticsAndWomensHealth), a genome-scale metabolic model of Amycolatopsis benzoatilytica AK 16/65: 10 reactions and 16 genes.
The model file names no subsystems; reactions are grouped by the subsystem or pathway that their identifiers have in BiGG, VMH, KEGG or MetaCyc, so a group may be only a fragment of its pathway.
The model names genes by KEGG entries, such as xyl:ET495_07535. These are probably homologs, not this organism's own genes.

1. Scyllo-Inositol:Nad+ Oxidoreductase, EC 1.1.1.-, 1.1.1.370
   scyllo-Inositol + NAD <=> 2-Inosose + NADH + H+  (cytosol)
   Genes: xyl:ET495_07535 or mhd:Marky_0949

2. 2,4,6/3,5-Pentahydroxycyclohexanone hydro-lyase, EC 4.2.1.44
   2-Inosose => DKDI + H2O  (cytosol)
   Genes: sfh:SFHH103_05057 or smq:SinmeB_5932 or abas:ACPOL_3408 or amyc:CU254_07665

3. scyllo-inositol:NADP+ oxidoreductase, EC 1.1.1.-, 1.1.1.371
   NADP + scyllo-Inositol <=> NADPH + H+ + 2-Inosose  (cytosol)
   Genes: spri:SPRI_4691 or mtem:GCE86_11750

4. 1D-myo-Inositol 1-phosphate phosphohydrolase, EC 3.1.3.25
   Inositol 1-phosphate + H2O => L-Inositol + Phosphate  (cytosol)
   Genes: amyc:CU254_01305 or amyc:CU254_10865

5. 1D-myo-Inositol 4-phosphate phosphohydrolase, EC 3.1.3.25
   Inositol 4-phosphate + H2O => Phosphate + L-Inositol  (cytosol)
   Genes: amyc:CU254_01305 or amyc:CU254_10865

6. Myo-Inositol-Hexaphosphate 3-Phosphohydrolase, EC 3.1.3.62, 3.1.3.8
   Phytate + H2O <=> Inositol 1,2,4,5,6-pentakisphosphate + Phosphate  (cytosol)
   Genes: mno:Mnod_1936

7. 3D-(3,5/4)-Trihydroxycyclohexane-1,2-Dione Acylhydrolase (Decyclizing), EC 3.7.1.-, 3.7.1.22
   5-Deoxy glucuronic acid + H+ => H2O + DKDI  (cytosol)
   Genes: amyc:CU254_14570

8. 5-Deoxy-Glucuranate Isomerase, EC 5.3.1.-
   5-Deoxy glucuronic acid <=> DKH  (cytosol)
   Genes: amyc:CU254_14575

9. D-Chiro-Inositol:Nad+ Oxidoreductase, EC 1.1.1.18, 1.1.1.369
   (+)-chiro-inositol + NAD <=> (2R,3R,4S,5S,6R)-2,3,4,5,6-pentahydroxycyclohexanone + NADH + H+  (cytosol)
   Genes: bsd:BLASA_4577 or amyc:CU254_07675

10. ATP:5-dehydro-2-deoxy-D-gluconate 6-phosphotransferase, EC 2.7.1.92
   5-Dehydro-2-deoxy-D-gluconate + ATP <=> DKHP + ADP + H+  (cytosol)
   Genes: amyc:CU254_14585

Genes: xyl:ET495_07535, mhd:Marky_0949, sfh:SFHH103_05057, smq:SinmeB_5932, abas:ACPOL_3408, amyc:CU254_07665, amyc:CU254_01305, amyc:CU254_10865, mno:Mnod_1936, amyc:CU254_14570, spri:SPRI_4691, mtem:GCE86_11750, amyc:CU254_14575, bsd:BLASA_4577, amyc:CU254_07675, amyc:CU254_14585

Subsystem: Inositol phosphate metabolism